halo_metacyc_kegg (Halo-GEM): cis-vaccenate biosynthesis
Organism: an organism that the file does not name
5 reactions and 5 genes.

reaction | equation | compartment | EC | gene rule | PMID
3-oxo-cis-vaccenoyl-[acp] synthase | Malonyl-acyl-carrierprotein- + H+ + O-(S-9Z-hexadecenoylpantetheine-4'-phosphoryl)-L-serine residue => 3-oxo-cis-vaccenoyl-ACPs + Acyl carrier protein + CO2 | system | 2.3.1.179 | TD01GL002265 | -
3-oxo-cis-vaccenoyl-[acp] reductase | 3-oxo-cis-vaccenoyl-ACPs + NADPH + H+ => NADP+ + (R)-3-hydroxy-cis-vacc-11-enoyl-[acp] | system | 1.1.1.100 | TD01GL002267 | -
3-hydroxy cis vaccenoyl-[acp] dehydratase | (R)-3-hydroxy-cis-vacc-11-enoyl-[acp] => H2O + a ( 2-trans-11-cis)-octadeca-2,11-dienoyl-[acyl-carrier protein] | system | 4.2.1.59 | TD01GL000534 | -
cis-vaccen-2-enoyl-[acp] reductase | NADH + H+ + a ( 2-trans-11-cis)-octadeca-2,11-dienoyl-[acyl-carrier protein] => Cis-vaccenoyl-ACPs + NAD+ | system | 1.3.1.9 | TD01GL002067 | -
cis-vaccenoyl-[acp] thioesterase | Cis-vaccenoyl-ACPs + H2O => Acyl carrier protein + cis-vaccenate + H+ | system | 3.1.2.14 | TD01GL002597 | -

Genes: TD01GL002067, TD01GL002597, TD01GL002265, TD01GL002267, TD01GL000534